One subsystem of iPiccel954 (pnnl/p_celeri_GEM), a genome-scale metabolic model of an organism or community that the file does not name: 13 reactions and 29 genes.

- 2-Oxoglutarate + L-Alanine → L-Glutamate + Pyruvate in the cytosol. alanine_aminotransferase (EC 2.6.1.2), encoded by GENE4068834 or GENE4062917 or GENE4062917 or GENE4068834.
- Dihydroxyacetone phosphate + D-Erythrose 4-phosphate → Sedoheptulose 1,7-bisphosphate in the chloroplast. Sedoheptulose 1,7-bisphosphate D-glyceraldehyde-3-phosphate-lyase (EC 4.1.2.13), encoded by GENE4066500 or GENE4068431 or GENE4067854 or GENE4062223 or GENE4066500 or GENE4068431 or GENE4067854 or GENE4062223 or GENE4068431 or GENE4062223 or GENE4067854 or GENE4066500.
- H2O + Sedoheptulose 1,7-bisphosphate → Phosphate + Sedoheptulose 7-phosphate in the chloroplast. sedoheptulose-bisphosphatase (EC 3.1.3.11, 3.1.3.37), encoded by GENE4066095 or GENE4066424 or GENE4066543.
- Bicarbonate → CO2 + H2O in the chloroplast. carbonate dehydratase (HCO3 equilibration reaction), irreversible, chloroplast (EC 4.2.1.1), encoded by GENE4070916 or GENE4067678 or NF.
- Bicarbonate → CO2 + H2O in the cytosol. carbonic_anhydrase (EC 4.2.1.1), encoded by GENE4066652 or NF or NF or GENE4066652.
- CO2 + H2O → Bicarbonate in the mitochondrion. carbonate dehydratase (HCO3 equilibration reaction), irreversible, mitochondrial (EC 4.2.1.1), encoded by GENE4064444 or GENE4068284 or GENE4067989 or GENE4068284 or GENE4064444 or GENE4067989 or NF or NF.
- L-Malate + Nicotinamide adenine dinucleotide → CO2 + Nicotinamide adenine dinucleotide - reduced + Pyruvate in the mitochondrion. malate dehydrogenase (decarboxylating) (EC 1.1.1.38, 1.1.1.39), encoded by GENE4066588 or GENE4065957 or GENE4068717.
- CO2 + H2O + Phosphoenolpyruvate → Oxaloacetate + Phosphate in the cytosol. phosphoenolpyruvate_carboxylase (EC 4.1.1.31), encoded by GENE4062117 or GENE4062117 or GENE4062117.
- ATP + H+ + D-Ribulose 5-phosphate → ADP + D-Ribulose 1,5-bisphosphate in the chloroplast. phosphoribulokinase (EC 2.7.1.19), encoded by GENE4064354.
- CO2 + H2O + D-Ribulose 1,5-bisphosphate → 2 3-Phospho-D-glycerate + H+ in the chloroplast. ribulose-bisphosphate_carboxylase (EC 4.1.1.39), encoded by NF and (GENE4062853 or GENE4065124 or GENE4066496 or GENE4062853 or GENE4065124 or GENE4066496).
- 2-Oxoglutarate + L-Aspartate → L-Glutamate + Oxaloacetate in the mitochondrion. aspartate aminotransferase, mitochondrial (EC 2.6.1.1), encoded by GENE4066933 or GENE4066933 or GENE4066933 or GENE4064466 or GENE4064590 or GENE4067454.
- L-Malate + Nicotinamide adenine dinucleotide phosphate → CO2 + Nicotinamide adenine dinucleotide phosphate - reduced + Pyruvate in the chloroplast. malate dehydrogenase (oxaloacetate decarboxylating) (NADP+), no gene assigned.
- ATP + Phosphate + Pyruvate → AMP + Phosphoenolpyruvate + Diphosphate in the chloroplast. pyruvate phosphate dikinase (EC 2.7.9.1), encoded by GENE4062286 or GENE4062286.

Subsystem: Carbon fixation